Cardiolipin Biosynthesis CL(i-12:0/18:2(9Z,11Z)/i-14:0/a-21:0) (SMP0049270, PW050178)

Organism: Homo sapiens
Category: Disease

Description
Cardiolipin (CL) is an important component of the inner mitochondrial membrane where it constitutes about 20% of the total lipid composition. It is essential for the optimal function of numerous enzymes that are involved in mitochondrial energy metabolism. (Wikipedia) Cardiolipin biosynthesis occurs mainly in the mitochondria, but there also exists an alternative synthesis route for CDP-diacylglycerol that takes place in the endoplasmic reticulum. This second route may supplement this pathway. All membrane-localized enzymes are coloured dark green in the image. First, dihydroxyacetone phosphate (or glycerone phosphate) from glycolysis is used by the cytosolic enzyme glycerol-3-phosphate dehydrogenase [NAD(+)] to synthesize sn-glycerol 3-phosphate. Second, the mitochondrial outer membrane enzyme glycerol-3-phosphate acyltransferase esterifies an acyl-group to the sn-1 position of sn-glycerol 3-phosphate to form 1-acyl-sn-glycerol 3-phosphate (lysophosphatidic acid or LPA). Third, the enzyme 1-acyl-sn-glycerol-3-phosphate acyltransferase converts LPA into phosphatidic acid (PA or 1,2-diacyl-sn-glycerol 3-phosphate) by esterifying an acyl-group to the sn-2 position of the glycerol backbone. PA is then transferred to the inner mitochondrial membrane to continue cardiolipin synthesis. Fourth, magnesium-dependent phosphatidate cytidylyltransferase catalyzes the conversion of PA into CDP-diacylglycerol. Fifth, CDP-diacylglycerol--glycerol-3-phosphate 3-phosphatidyltransferase synthesizes phosphatidylglycerophosphate (PGP). Sixth, phosphatidylglycerophosphatase and protein-tyrosine phosphatase dephosphorylates PGP to form phosphatidylglycerol (PG). Last, cardiolipin synthase catalyzes the synthesis of cardiolipin by transferring a phosphatidyl group from a second CDP-diacylglycerol to PG. It requires a divalent metal cation cofactor. Newly synthesized cardiolipins undergo remodeling, a process carried out by the enzyme tafazzin. A mutated tafazzin gene disrupts this post-synthetic remodeling and causes Barth syndrome (BTHS), an X-linked human disease (PMID: 16973164). BTHS patients seem to lack acyl specificity and consequently, many potential cardiolipin species can exist (PMID: 16226238).

Steps
1. NADH + Dihydroxyacetone phosphate + Hydrogen Ion => NAD + Glycerol 3-phosphate; catalyst: Glycerol-3-phosphate dehydrogenase [NAD(+)], cytoplasmic (GPD1)
2. Isododecanoyl-CoA + Glycerol 3-phosphate => Coenzyme A + LPA(i-12:0/0:0); catalyst: Glycerol-3-phosphate acyltransferase 1, mitochondrial (GPAM)
3. LPA(i-12:0/0:0) + (9Z,11Z)-Octadecadienoyl-CoA => Coenzyme A + PA(i-12:0/18:2(9Z,11Z)); catalyst: 1-acyl-sn-glycerol-3-phosphate acyltransferase epsilon (AGPAT5)
4. Cytidine triphosphate + PA(i-12:0/18:2(9Z,11Z)) => CDP-DG(i-12:0/18:2(9Z,11Z)) + Pyrophosphate; catalyst: Phosphatidate cytidylyltransferase 2 (CDS2); EC 2.7.7.41
5. CDP-DG(i-12:0/18:2(9Z,11Z)) + Glycerol 3-phosphate => Cytidine monophosphate + PGP(i-12:0/18:2(9Z,11Z)); catalyst: CDP-diacylglycerol--glycerol-3-phosphate 3-phosphatidyltransferase, mitochondrial (PGS1); EC 2.7.8.5
6. PGP(i-12:0/18:2(9Z,11Z)) + Water => PG(i-12:0/18:2(9Z,11Z)) + Phosphate; catalyst: Phosphatidylglycerophosphatase and protein-tyrosine phosphatase 1 (PTPMT1)
7. CDP-DG(i-14:0/a-21:0) + PG(i-12:0/18:2(9Z,11Z)) => Cytidine monophosphate + CL(i-12:0/18:2(9Z,11Z)/i-14:0/a-21:0); catalyst: Cardiolipin synthase (CRLS1)

Linked pathways
Glycolysis via Dihydroxyacetone phosphate

Proteins
Phosphatidate cytidylyltransferase 2 (CDS2, O95674); Cardiolipin synthase (CRLS1, Q9UJA2); CDP-diacylglycerol--glycerol-3-phosphate 3-phosphatidyltransferase, mitochondrial (PGS1, Q32NB8); Glycerol-3-phosphate acyltransferase 1, mitochondrial (GPAM, Q9HCL2); Glycerol-3-phosphate dehydrogenase [NAD(+)], cytoplasmic (GPD1, P21695); Phosphatidylglycerophosphatase and protein-tyrosine phosphatase 1 (PTPMT1, Q8WUK0); 1-acyl-sn-glycerol-3-phosphate acyltransferase epsilon (AGPAT5, Q9NUQ2)

Metabolites
(9Z,11Z)-Octadecadienoyl-CoA; CDP-DG(i-12:0/18:2(9Z,11Z)); CDP-DG(i-14:0/a-21:0); CL(i-12:0/18:2(9Z,11Z)/i-14:0/a-21:0); Coenzyme A; Cytidine monophosphate; Cytidine triphosphate; Dihydroxyacetone phosphate; Glycerol 3-phosphate; Hydrogen Ion; Isododecanoyl-CoA; LPA(i-12:0/0:0); NAD; NADH; PA(i-12:0/18:2(9Z,11Z)); PG(i-12:0/18:2(9Z,11Z)); PGP(i-12:0/18:2(9Z,11Z)); Phosphate; Pyrophosphate; Water

References
PMID 16678169, PMID 21173190, PMID 22409430, PMID 18238778, PMID 16460752, PMID 24549054, PMID 7772607, PMID 14702039, PMID 17974005